Ascorbate and aldarate metabolism - Rhodococcus sp. M8-50
KEGG pathway rhos00053
Organism: Rhodococcus sp. M8-50 (Prokaryotes > Bacteria > Actinomycetota > Rhodococcus)
The steps and any description are KEGG's general ones. This genome's genes are matched to them by orthology.
Only part of this genome's gene assignments is listed here.
Class: Metabolism > Carbohydrate metabolism

Reactions:
* L-Gulonate <=> L-Gulono-1,4-lactone. L-Gulono-1,4-lactone + H2O <=> L-Gulonate (R02933, EC 3.1.1.17). Catalysed by gluconolactonase: QWW67_17830.
* D-Glucuronolactone <=> D-Glucarate. D-Glucuronolactone + NAD+ + 2 H2O <=> D-Glucarate + NADH + H+ (R02957, EC 1.2.1.3). Catalysed by aldehyde dehydrogenase (NAD+): QWW67_15050.
* 2,5-Dioxopentanoate <=> 2-Oxoglutarate. 2,5-Dioxopentanoate + NADP+ + H2O <=> 2-Oxoglutarate + NADPH + H+ (R00264, EC 1.2.1.3). Catalysed by aldehyde dehydrogenase (NAD+): QWW67_15050.
